GCF_002902945.1 (allons42/eBiota): Tyrosine, Tryptophan, and Phenylalanine Metabolism
Organism: an organism or community that the file does not name
19 reactions and 42 genes.
The model file names no subsystems; reactions are grouped by the subsystem or pathway that their identifiers have in BiGG, VMH, KEGG or MetaCyc, so a group may be only a fragment of its pathway.

1. 3-deoxy-D-arabino-heptulosonate 7-phosphate synthetase, EC 2.5.1.54
   D-Erythrose 4-phosphate + H2O + Phosphoenolpyruvate => 2-Dehydro-3-deoxy-D-arabino-heptonate 7-phosphate + Phosphate  (cytosol)
   Genes: WP_054928914.1

2. 3-dehydroquinate synthase, EC 4.2.3.4
   2-Dehydro-3-deoxy-D-arabino-heptonate 7-phosphate => 3-Dehydroquinate + Phosphate  (cytosol)
   Genes: WP_060602433.1

3. 3-dehydroquinate dehydratase, irreversible, EC 4.2.1.10
   3-Dehydroquinate => 3-Dehydroshikimate + H2O  (cytosol)
   Genes: WP_036002542.1 or WP_054931619.1 or WP_060610575.1 or WP_060610894.1

4. Shikimate dehydrogenase, EC 1.1.1.282
   3-Dehydroshikimate + H+ + Nicotinamide adenine dinucleotide phosphate - reduced <=> Nicotinamide adenine dinucleotide phosphate + Shikimate  (cytosol)
   Genes: WP_054929011.1 or WP_054931631.1 or WP_054932062.1 or WP_060608849.1 or WP_060611296.1 or WP_082670557.1

5. Shikimate kinase, EC 2.7.1.71
   ATP + Shikimate => ADP + H+ + Shikimate 5-phosphate  (cytosol)
   Genes: WP_035988874.1 or WP_054934302.1

6. 3-phosphoshikimate 1-carboxyvinyltransferase, EC 2.5.1.19
   Phosphoenolpyruvate + Shikimate 5-phosphate <=> 5-O-(1-Carboxyvinyl)-3-phosphoshikimate + Phosphate  (cytosol)
   Genes: WP_060601815.1 or WP_060601817.1

7. Chorismate synthase, EC 4.2.3.5
   5-O-(1-Carboxyvinyl)-3-phosphoshikimate => Chorismate + Phosphate  (cytosol)
   Genes: WP_054934284.1

8. Anthranilate synthase, EC 4.1.3.27
   Chorismate + L-Glutamine => Anthranilate + L-Glutamate + H+ + Pyruvate  (cytosol)
   Genes: WP_054929067.1 or WP_060599308.1 or WP_060601847.1 or (WP_054929067.1 and WP_060602453.1)

9. Anthranilate phosphoribosyltransferase, EC 2.4.2.18
   Anthranilate + 5-Phospho-alpha-D-ribose 1-diphosphate => Diphosphate + N-(5-Phospho-D-ribosyl)anthranilate  (cytosol)
   Genes: WP_060599308.1 or WP_060599642.1

10. Phosphoribosylanthranilate isomerase (irreversible), EC 5.3.1.24
   N-(5-Phospho-D-ribosyl)anthranilate => 1-(2-Carboxyphenylamino)-1-deoxy-D-ribulose 5-phosphate  (cytosol)
   Genes: WP_054933460.1

11. Indole-3-glycerol-phosphate synthase, EC 4.1.1.48
   1-(2-Carboxyphenylamino)-1-deoxy-D-ribulose 5-phosphate + H+ => C'-(3-Indolyl)-glycerol 3-phosphate + CO2 + H2O  (cytosol)
   Genes: WP_054929071.1 or WP_060606097.1

12. Tryptophan synthase (indoleglycerol phosphate), EC 4.2.1.20
   C'-(3-Indolyl)-glycerol 3-phosphate + L-Serine => Glyceraldehyde 3-phosphate + H2O + L-Tryptophan  (cytosol)
   Genes: WP_035999344.1 or WP_060607071.1 or (WP_035999344.1 and WP_060607071.1)

13. Phenylalanine transaminase, EC 2.6.1.9
   2-Oxoglutarate + L-Phenylalanine <=> L-Glutamate + Phenylpyruvate  (cytosol)
   Genes: WP_036004205.1 or WP_054929782.1 or WP_054932861.1 or WP_054934076.1 or WP_060600125.1 or WP_060600211.1 or WP_060600313.1 or WP_060600391.1 or WP_060602880.1 or WP_060603998.1 or WP_060604812.1 or WP_060605604.1 or WP_060607371.1

14. Tyrosine transaminase, EC 2.6.1.1, 2.6.1.5, 2.6.1.57
   2-Oxoglutarate + L-Tyrosine <=> 3-(4-Hydroxyphenyl)pyruvate + L-Glutamate  (cytosol)
   Genes: WP_036004205.1 or WP_054932861.1 or WP_054934076.1 or WP_060600211.1 or WP_060600313.1 or WP_060600391.1 or WP_060602880.1 or WP_060604812.1 or WP_060605604.1 or WP_060607371.1

15. Chorismate mutase, EC 5.4.99.5
   Chorismate => Prephenate  (cytosol)
   Genes: WP_060601820.1 or WP_060601927.1

16. Prephenate dehydrogenase, EC 1.3.1.12
   Nicotinamide adenine dinucleotide + Prephenate => 3-(4-Hydroxyphenyl)pyruvate + CO2 + Nicotinamide adenine dinucleotide - reduced  (cytosol)
   Genes: WP_060601817.1

17. Prephenate dehydratase, EC 4.2.1.91
   H+ + Prephenate => CO2 + H2O + Phenylpyruvate  (cytosol)
   Genes: WP_060601820.1

18. Quinate dehydrogenase, EC 1.1.1.282
   Nicotinamide adenine dinucleotide + Quinate <=> 3-Dehydroquinate + 2 H+ + Nicotinamide adenine dinucleotide - reduced  (cytosol)
   Genes: WP_054932062.1

19. Tryptophan synthase (indole), EC 4.2.1.20
   Indole + L-Serine => H2O + L-Tryptophan  (cytosol)
   Genes: WP_060607071.1